AGORA 1.03 Ruminococcus sp. SR1/5: Heme synthesis
Organism: Ruminococcus sp. SR1/5
5 reactions and 6 genes.

- Coproporphyrinogen III + 2 H+ + O2 → 2 CO2 + 2 H2O + Protoporphyrinogen IX in the cytosol. Coproporphyrinogen Oxidase (O2 Required) (EC 1.3.3.3), encoded by 657323.3.peg.3651.
- L-Glutamate 1-semialdehyde ⇌ 5-Amino-4-oxopentanoate in the cytosol. glutamate-1-semialdehyde aminotransferase (EC 5.4.3.8), encoded by 657323.3.peg.830.
- 2 5-Amino-4-oxopentanoate → 2 H2O + H+ + Porphobilinogen in the cytosol. Porphobilinogen Synthase (EC 4.2.1.24), encoded by 657323.3.peg.831.
- H2O + 4 Porphobilinogen → Hydroxymethylbilane + 4 Ammonium in the cytosol. Hydroxymethylbilane Synthase (EC 2.5.1.61, 4.3.1.8), encoded by 657323.3.peg.833 and 657323.3.peg.834.
- Hydroxymethylbilane → H2O + Uroporphyrinogen III in the cytosol. Uroporphyrinogen-Iii Synthase (EC 4.2.1.75), encoded by 657323.3.peg.832.